AGORA 1.03 Parabacteroides merdae ATCC 43184: Galactose metabolism
Organism: Parabacteroides merdae ATCC 43184
5 reactions and 19 genes.

1. b-galactosidase, EC 3.2.1.108, 3.2.1.23
   H2O + Lactose → D-Galactose + D-glucose  (cytosol)
   Genes: 411477.4.peg.1217 or 411477.4.peg.1239 or (411477.4.peg.1662 and 411477.4.peg.3345) or (411477.4.peg.1719 and 411477.4.peg.258 and 411477.4.peg.264 and 411477.4.peg.3404 and 411477.4.peg.3405) or 411477.4.peg.192 or 411477.4.peg.215 or 411477.4.peg.2196 or 411477.4.peg.2412 or 411477.4.peg.252 or 411477.4.peg.2916 or 411477.4.peg.3108 or 411477.4.peg.3339

2. Galactokinase
   ATP + D-Galactose → ADP + (2R,3R,4S,5R,6R)-3,4,5-trihydroxy-6-(hydroxymethyl)oxan-2-yl phosphate + H+  (cytosol)
   Genes: 411477.4.peg.2339

3. UDPglucose-Hexose-1-Phosphate Uridylyltransferase, EC 2.7.7.12
   (2R,3R,4S,5R,6R)-3,4,5-trihydroxy-6-(hydroxymethyl)oxan-2-yl phosphate + UDPglucose ⇌ D-Glucose 1-phosphate + UDP-D-galactose(2-)  (cytosol)

4. UTP-Glucose-1-Phosphate Uridylyltransferase
   D-Glucose 1-phosphate + H+ + UTP ⇌ Diphosphate + UDPglucose  (cytosol)

5. UDPglucose 4-Epimerase, EC 5.1.3.2
   UDPglucose ⇌ UDP-D-galactose(2-)  (cytosol)
   Genes: 411477.4.peg.3366

Genes: 411477.4.peg.2339, 411477.4.peg.1217, 411477.4.peg.1239, 411477.4.peg.1662, 411477.4.peg.3345, 411477.4.peg.1719, 411477.4.peg.258, 411477.4.peg.264, 411477.4.peg.3404, 411477.4.peg.3405, 411477.4.peg.192, 411477.4.peg.215, 411477.4.peg.2196, 411477.4.peg.2412, 411477.4.peg.252, 411477.4.peg.2916, 411477.4.peg.3108, 411477.4.peg.3339, 411477.4.peg.3366